HOP62 (SysBioChalmers/EnzymeConstrained_humanModels): Propanoate metabolism
Organism: Homo sapiens
16 reactions and 34 genes.

- ATP + CoA + propanoate -> AMP + PPi + propanoyl-CoA in the cytosol. HMR_0153 (EC 6.2.1.17, 6.2.1.1, 3.1.2.2), encoded by ACSS3 or ACSS2 or ACSS1. PMID 11013297, 10843999, 11150295, 1924964, 2009071, 7341659.
- AMP + H+ + propanoyl-CoA <-> CoA + propinol adenylate in the cytosol. HMR_4331 (EC 6.2.1.17, 6.2.1.1), encoded by ACSS3 or ACSS2 or ACSS1. PMID 10843999, 1924964, 2009071, 2884217, 7341659.
- 2-oxobutyrate + CoA + NAD+ -> CO2 + NADH + propanoyl-CoA in the mitochondria. HMR_3800 (EC 1.2.7.2), encoded by BCKDHB and DLD and DBT and BCKDHA. PMID 2649080, 283398, 3718468, 9381974.
- FAD + propanoyl-CoA -> acrylyl-CoA + FADH2 in the mitochondria. HMR_3212 (EC 1.3.99.3), encoded by ACAD10 or ACADM or ACADS or ACAD8 or ACAD9 or ACADSB or ACAD11.
- AMP + PPi + propanoyl-CoA <-> ATP + CoA + propanoate in the mitochondria. HMR_3797 (EC 6.2.1.17), encoded by ACSS3 or ACSS2 or ACSS1. PMID 10843999, 11150295, 1924964, 2009071, 7341659.
- ATP + H+ + propanoate <-> PPi + propinol adenylate in the mitochondria. HMR_4460 (EC 6.2.1.1, 6.2.1.17), encoded by ACSS3 or ACSS2 or ACSS1. PMID 10843999, 1924964, 2009071, 2884217, 7341659.
- 2 propanoyl-CoA <-> CoA + 2-Methyl-3-Oxo-Valeryl Coenzyme A in the mitochondria. Formation of 2-Methyl-3-Oxo-Valeryl Coa (EC 2.3.1.9), encoded by ACAT1.
- H+ + malonyl-CoA -> acetyl-CoA + CO2 in the cytosol. HMR_4105 (EC 4.1.1.9), encoded by MLYCD. PMID 101148, 10455107, 15003260, 4180063, 4731972, 5578610, 9869665.
- H+ + malonyl-CoA -> acetyl-CoA + CO2 in the mitochondria. HMR_4106 (EC 4.1.1.9), encoded by MLYCD. PMID 101148, 10455107, 15003260, 4180063, 4731972, 5578610, 9869665.
- H+ + malonyl-CoA -> acetyl-CoA + CO2 in the peroxisome. HMR_4107 (EC 4.1.1.9), encoded by MLYCD. PMID 101148, 10455107, 15003260, 4180063, 4731972, 5578610, 9869665.
- ATP + H+ + propanoate -> PPi + propinol adenylate in the cytosol. HMR_4459 (EC 6.2.1.1, 6.2.1.17), encoded by ACSS3 or ACSS2 or ACSS1. PMID 10843999, 1924964, 2009071, 2884217, 7341659.
- 3-hydroxypropionyl-CoA + H2O -> CoA + H+ + hydracrylate in the mitochondria. HMR_4741 (EC 3.1.2.4), encoded by HIBCH. PMID 10989434, 8188708, 8824301.
- hydracrylate + NAD+ -> 3-oxopropanoate + H+ + NADH in the mitochondria. HMR_4497 (EC 1.1.1.59), encoded by DHCR24. PMID 13672942.
- 3-oxopropanoate + CoA + NAD+ -> acetyl-CoA + CO2 + NADH in the mitochondria. HMR_4282 (EC 1.2.1.18, 1.2.1.27), encoded by ALDH6A1. PMID 10989432, 1527093, 2768248, 4285894.
- 3-hydroxypropionyl-CoA + NADP+ <-> H+ + NADPH + 3-oxopropionyl-CoA in the mitochondria. HMR 9804 (EC 1.1.1.-), encoded by HTATIP2 or RDH10 or CBR4 or CTBP1 or RDH13 or BDH2 or HSD11B1L or SDR42E1 or WWOX or AKR1C1 or ADH5 or AKR1B10 or HSD17B11 or HSD17B8 or RDH14.
- ATP + CoA + propanoate -> ADP + Pi + propanoyl-CoA in the cytosol. Acetate Coenzyme A Ligase (ADP-Forming) (EC 6.2.1.13), encoded by ACSS2. PMID 10843999.

Genes: ACSS3, ACSS2, ACSS1, ACAD10, ACADM, ACADS, ACAD8, ACAD9, ACADSB, ACAD11, BCKDHB, DLD, DBT, BCKDHA, MLYCD, ALDH6A1, DHCR24, HIBCH, HTATIP2, RDH10, CBR4, CTBP1, RDH13, BDH2, HSD11B1L, SDR42E1, WWOX, AKR1C1, ADH5, AKR1B10, HSD17B11, HSD17B8, RDH14, ACAT1